One subsystem of modelPP_BGL (edkerk/pcSecYeastSpecies), a genome-scale metabolic model of Komagataella phaffii GS115: 8 reactions.
The model file names no subsystems; reactions are grouped by the subsystem or pathway that their identifiers have in BiGG, VMH, KEGG or MetaCyc, so a group may be only a fragment of its pathway.

- NAD+ + 3-Methylbutanoyl-CoA → H+ + NADH + 3-Methylcrotonyl-CoA in the mitochondrion. acyl-CoA dehydrogenase (isovaleryl-CoA), mitochondrial (EC 1.3.8.4, 1.3.8.7, 1.3.99.10), no gene assigned.
- ATP + Bicarbonate + 3-Methylcrotonyl-CoA → H+ + Phosphate + ADP + 3-Methylglutaconyl-CoA in the mitochondrion. methylcrotonoyl-CoA carboxylase, mitochondrial (EC 6.4.1.4), no gene assigned.
- H2O + 3-Methylglutaconyl-CoA ⇌ Hydroxymethylglutaryl-CoA in the mitochondrion. methylglutaconyl-CoA hydratase (reversible), mitochondrial (EC 4.2.1.18), no gene assigned.
- NAD+ + 2-Methylpropanoyl-CoA → H+ + NADH + 2-Methylprop-2-enoyl-CoA in the mitochondrion. acyl-CoA dehydrogenase (isobutyryl-CoA), mitochondrial (EC 1.3.8, 1.3.99.3), no gene assigned.
- H2O + 2-Methylprop-2-enoyl-CoA → (S)-3-Hydroxyisobutyryl-CoA in the mitochondrion. 3-hydroxyacyl-CoA dehydratase (3-hydroxyisobutyryl-CoA) (mitochondria) (EC 4.2.1.17), no gene assigned.
- (R)-2,3-Dihydroxy-3-methylpentanoate → H2O + (S)-3-Methyl-2-oxopentanoate in the cytoplasm. Dihydroxy-acid dehydratase (2,3-dihydroxy-3-methylpentanoate) (EC 4.2.1.9), no gene assigned. Closed in the default model.
- NAD+ + (2S,3S)-3-Hydroxy-2-methylbutanoyl-CoA ⇌ H+ + NADH + 2-Methylacetoacetyl-CoA in the mitochondrion. 3-hydroxyacyl-CoA dehydrogenase (2-Methylacetoacetyl-CoA), mitochondrial (EC 1.1.1.178, 1.1.1.35), no gene assigned.
- NAD+ + (S)-3-Hydroxyisobutyrate ⇌ H+ + NADH + (S)-Methylmalonate semialdehyde in the mitochondrion. 3-hydroxyisobutyrate dehydrogenase, mitochondrial (EC 1.1.1.31), no gene assigned.

Subsystem: Valine, leucine, and isoleucine metabolism